Lactobacillus hayakitensis DSM 18933 = JCM 14209 (Tjmoutinho/Lactobacillus): Drug metabolism - cytochrome P450
Organism: Ligilactobacillus hayakitensis DSM 18933 = JCM 14209
3 reactions and 3 genes.
The model file names no subsystems; reactions are grouped by the subsystem or pathway that their identifiers have in BiGG, VMH, KEGG or MetaCyc, so a group may be only a fragment of its pathway.

- NAD + 4-Hydroxy-5-phenyltetrahydro-1,3-oxazin-2-one ⇌ NADH + H+ + 5-Phenyl-1,3-oxazinane-2,4-dione in the cytosol. 4-hydroxy-5-phenyltetrahydro-1,3-oxazin-2-one:NAD+ oxidoreductase (EC 1.1.1.1), encoded by 1423755_._3_._peg_._1292 or 1423755_._3_._peg_._377 or 1423755_._3_._peg_._47.
- NADH + H+ + Aldophosphamide ⇌ NAD + Alcophosphamide in the cytosol. alcophosphamide:NAD+ oxidoreductase (EC 1.1.1.1), encoded by 1423755_._3_._peg_._1292 or 1423755_._3_._peg_._377 or 1423755_._3_._peg_._47.
- NAD + 2-Phenyl-1,3-propanediol monocarbamate ⇌ NADH + H+ + 3-Carbamoyl-2-phenylpropionaldehyde in the cytosol. 2-phenyl-1,3-propanediol monocarbamate:NAD+ oxidoreductase (EC 1.1.1.1), encoded by 1423755_._3_._peg_._1292 or 1423755_._3_._peg_._377 or 1423755_._3_._peg_._47.

Genes: 1423755_._3_._peg_._1292, 1423755_._3_._peg_._377, 1423755_._3_._peg_._47